# Glyoxylate and dicarboxylate metabolism - Providencia stuartii ATCC 33672
KEGG pathway psx00630
Organism: Providencia stuartii ATCC 33672 (Prokaryotes > Bacteria > Enterobacteria > Providencia)
Genes are placed on KEGG's reference pathway by orthology. The organism may not use every step.
Class: Metabolism > Carbohydrate metabolism

[Glyoxylate cycle (module M00012, complete in this genome)]
Step 1: Acetyl-CoA + Oxaloacetate <=> Citrate. Citrate + CoA <=> Acetyl-CoA + H2O + Oxaloacetate (R00351, EC 2.3.3.1, 2.3.3.5). Catalysed by citrate synthase: gltA (DR96_2204); 2-methylcitrate synthase: DR96_3850.
Step 2: Citrate <=> cis-Aconitate. Citrate <=> cis-Aconitate + H2O (R01325, EC 4.2.1.3). Catalysed by aconitate hydratase: acnA (DR96_3236); aconitate hydratase 2 / 2-methylisocitrate dehydratase: acnB (DR96_3908).
Step 3: cis-Aconitate <=> Isocitrate. Isocitrate <=> cis-Aconitate + H2O (R01900, EC 4.2.1.3). Catalysed by aconitate hydratase: acnA; aconitate hydratase 2 / 2-methylisocitrate dehydratase: acnB.
Step 4: Isocitrate => Glyoxylate. Isocitrate <=> Succinate + Glyoxylate (R00479, EC 4.1.3.1). Catalysed by isocitrate/methylisocitrate lyase: aceA (DR96_1488).
Step 5: Acetyl-CoA + Glyoxylate <=> (S)-Malate. (S)-Malate + CoA <=> Acetyl-CoA + H2O + Glyoxylate (R00472, EC 2.3.3.9). Catalysed by malate synthase: aceB (DR96_1487).
Step 6: (S)-Malate <=> Oxaloacetate. (S)-Malate + NAD+ <=> Oxaloacetate + NADH + H+ (R00342, EC 1.1.1.37). Catalysed by malate dehydrogenase: mdh (DR96_759).

[Further reactions]
- Propanoyl-CoA => (S)-Methylmalonyl-CoA. ATP + Propanoyl-CoA + HCO3- <=> ADP + Orthophosphate + (S)-Methylmalonyl-CoA (R01859, EC 6.4.1.3). Catalysed by acetyl-CoA/propionyl-CoA/long-chain acyl-CoA carboxylase, biotin carboxylase, biotin carboxyl carrier protein: DR96_3563.
- 2-Phosphoglycolate => Glycolate. 2-Phosphoglycolate + H2O <=> Glycolate + Orthophosphate (R01334, EC 3.1.3.18). Catalysed by phosphoglycolate phosphatase: gph (DR96_1177).
- Hydrogen peroxide => Oxygen. 2 Hydrogen peroxide <=> Oxygen + 2 H2O (R00009, EC 1.11.1.6). Catalysed by catalase: katA (DR96_3619).
- Glycine => L-Serine. 5,10-Methylenetetrahydrofolate + Glycine + H2O <=> Tetrahydrofolate + L-Serine (R00945, EC 2.1.2.1). Catalysed by glycine hydroxymethyltransferase: glyA (DR96_3780).
- Hydroxypyruvate => D-Glycerate. D-Glycerate + NAD+ <=> Hydroxypyruvate + NADH + H+ (R01388, EC 1.1.1.81). Catalysed by glyoxylate/hydroxypyruvate reductase: ghrA (DR96_2931).
- Hydroxypyruvate => D-Glycerate. D-Glycerate + NADP+ <=> Hydroxypyruvate + NADPH + H+ (R01392, EC 1.1.1.79, 1.1.1.81). Catalysed by glyoxylate/hydroxypyruvate reductase: ghrA.
- Glycine => Ammonia. Glycine + Tetrahydrofolate + NAD+ <=> 5,10-Methylenetetrahydrofolate + Ammonia + CO2 + NADH + H+ (R01221, EC 1.4.1.27). Catalysed by glycine cleavage system P protein (glycine dehydrogenase): gcvP (DR96_3879); dihydrolipoyl dehydrogenase: lpdA (DR96_3910); glycine cleavage system T protein (aminomethyltransferase): gcvT (DR96_3881); glycine cleavage system H protein: gcvH (DR96_3880).
- Formate <=> CO2. Formate + NAD+ <=> H+ + CO2 + NADH (R00519, EC 1.17.1.9). Catalysed by formate dehydrogenase major subunit: DR96_1088, DR96_1089; formate dehydrogenase iron-sulfur subunit: fdxH (DR96_1087); formate dehydrogenase subunit gamma: DR96_1086.
- Oxalyl-CoA => Formyl-CoA. Oxalyl-CoA <=> Formyl-CoA + CO2 (R01908, EC 4.1.1.8). Catalysed by oxalyl-CoA decarboxylase: oxc (DR96_1084).
- Formyl-CoA => Oxalyl-CoA + Formate. Formyl-CoA + Oxalate <=> Formate + Oxalyl-CoA (R07290, EC 2.8.3.16). Catalysed by formyl-CoA transferase: frc (DR96_1082), frc (DR96_1085).
- Glycolate <=> Glyoxylate. Glycolate + NADP+ <=> Glyoxylate + NADPH + H+ (R00465, EC 1.1.1.79). Catalysed by glyoxylate/hydroxypyruvate reductase: ghrA.
- L-Glutamate => L-Glutamine. ATP + L-Glutamate + Ammonia <=> ADP + Orthophosphate + L-Glutamine (R00253, EC 6.3.1.2). Catalysed by glutamine synthetase: glnA (DR96_1358).
- D-Glycerate => 2-Phospho-D-glycerate. D-Glycerate + ATP <=> 2-Phospho-D-glycerate + ADP (R08572, EC 2.7.1.165). Catalysed by glycerate 2-kinase: glxK (DR96_565).
- Acetate => Acetyl-CoA. ATP + Acetate + CoA <=> AMP + Diphosphate + Acetyl-CoA (R00235, EC 6.2.1.1). Catalysed by acetyl-CoA synthetase: acs (DR96_1163).
- 4-Hydroxy-2-oxoglutarate <=> Pyruvate + Glyoxylate (R00470, EC 4.1.3.42). Catalysed by 2-dehydro-3-deoxyphosphogluconate aldolase / (4S)-4-hydroxy-2-oxoglutarate aldolase: eda (DR96_1490), eda (DR96_2622).
- N-Formylderivatives => Formate. 10-Formyltetrahydrofolate + H2O <=> Formate + Tetrahydrofolate (R00944, EC 3.5.1.10). Catalysed by formyltetrahydrofolate deformylase: purU (DR96_3281).
- meso-Tartaric acid <=> 2-Hydroxy-3-oxosuccinate. meso-Tartaric acid + NAD+ <=> 2-Hydroxy-3-oxosuccinate + NADH + H+ (R02545, EC 1.1.1.93). Catalysed by tartrate dehydrogenase/decarboxylase / D-malate dehydrogenase: DR96_1693.
- (R,R)-Tartaric acid <=> 2-Hydroxy-3-oxosuccinate. (R,R)-Tartaric acid + NAD+ <=> 2-Hydroxy-3-oxosuccinate + NADH + H+ (R06180, EC 1.1.1.93). Catalysed by tartrate dehydrogenase/decarboxylase / D-malate dehydrogenase: DR96_1693.

[Compounds on the reference map, across all species]
Oxygen; CO2; Ammonia; Pyruvate; Acetyl-CoA; L-Glutamate; 2-Oxoglutarate; Hydrogen peroxide; Acetate; Oxaloacetate; Glycine; Succinate; Glyoxylate; Formate; L-Glutamine; L-Serine; Succinyl-CoA; Propanoyl-CoA; Glycerone phosphate; Butanoyl-CoA; (S)-Malate; Citrate; Glycolate; Hydroxypyruvate; 3-Phospho-D-glycerate; Oxalate; D-Glycerate; Glycolaldehyde; Isocitrate; Oxalyl-CoA; Acetoacetyl-CoA; cis-Aconitate; meso-Tartaric acid; 2-Phospho-D-glycerate; (S)-Methylmalonyl-CoA; Formyl-CoA; Crotonoyl-CoA; Pentanoyl-CoA; (R,R)-Tartaric acid; Dihydroxyfumarate; 2-Phosphoglycolate; 4-Hydroxy-2-oxoglutarate; 2-Hydroxy-3-oxopropanoate; D-Ribulose 1,5-bisphosphate; (R)-Methylmalonyl-CoA; Ethylene glycol; Mesaconate; 3-Ethylmalate; 3-Oxalomalate; 3-Propylmalate; Formyl phosphate; 2-Hydroxy-3-oxoadipate; 2-Hydroxy-3-oxosuccinate; trans-2,3-Epoxysuccinate; (R)-3-Hydroxybutanoyl-CoA; L-threo-3-Methylaspartate; L-Malyl-CoA; L-erythro-3-Methylmalyl-CoA; 2-Methylfumaryl-CoA; N-Formylderivatives; (2S)-Ethylmalonyl-CoA; (2S)-Methylsuccinyl-CoA; (2R)-Ethylmalonyl-CoA; D-Ribulose 1-phosphate

[Modules complete in this genome]
- Glyoxylate cycle (M00012)
- Glycine cleavage system (M00621)

[Related pathways]
- Glycolysis / Gluconeogenesis; Citrate cycle (TCA cycle); Pentose phosphate pathway; Ascorbate and aldarate metabolism; Fatty acid degradation; Purine metabolism; Alanine, aspartate and glutamate metabolism; Glycine, serine and threonine metabolism; Pyruvate metabolism; Carbon fixation by Calvin cycle; Vitamin B6 metabolism; Nitrogen metabolism
